Organism: Homo sapiens
Category: Metabolic

## Description
A triglyceride (TG, triacylglycerol, TAG, or triacylglyceride) is an ester derived from glycerol and three fatty acids. Triglycerides are the main constituents of body fat in humans and other animals, as well as vegetable fat. They are also present in the blood to enable the bidirectional transference of adipose fat and blood glucose from the liver, and are a major component of human skin oils. (Wikipedia) De novo biosynthesis of triglycerides is also known as the phosphatidic acid pathway, and it is mainly associated with the liver and adipose tissue. All membrane-localized enzymes are coloured dark green in the image. First, dihydroxyacetone phosphate (or glycerone phosphate) from glycolysis is used by the cytosolic enzyme glycerol-3-phosphate dehydrogenase [NAD(+)] to synthesize sn-glycerol 3-phosphate. Second, the mitochondrial outer membrane enzyme glycerol-3-phosphate acyltransferase esterifies an acyl-group to the sn-1 position of sn-glycerol 3-phosphate to form 1-acyl-sn-glycerol 3-phosphate (lysophosphatidic acid or LPA). The next three steps are localized to the endoplasmic reticulum membrane. The enzyme 1-acyl-sn-glycerol-3-phosphate acyltransferase converts LPA into phosphatidic acid (1,2-diacyl-sn-glycerol 3-phosphate) by esterifying an acyl-group to the sn-2 position of the glycerol backbone. Next, magnesium-dependent phosphatidate phosphatase catalyzes the conversion of phosphatidic acid into diacylglycerol. Last, the enzyme diacylglycerol O-acyltransferase synthesizes triacylglycerol from diacylglycerol and a fatty acyl-CoA.

## Steps
1. NADH + Dihydroxyacetone phosphate + Hydrogen Ion => NAD + Glycerol 3-phosphate; catalyst: Glycerol-3-phosphate dehydrogenase [NAD(+)], cytoplasmic (GPD1)
2. Heneicosanoyl-CoA + Glycerol 3-phosphate => Coenzyme A + LPA(21:0/0:0); catalyst: Glycerol-3-phosphate acyltransferase 1, mitochondrial (GPAM)
3. LPA(21:0/0:0) + Anteisopentacosanoyl-CoA => Coenzyme A + PA(21:0/a-25:0); catalyst: 1-acyl-sn-glycerol-3-phosphate acyltransferase alpha (AGPAT1)
4. Water + PA(21:0/a-25:0) => DG(21:0/a-25:0/0:0) + Phosphate; catalyst: Phosphatidate phosphatase LPIN1 (LPIN1)
5. Anteisoheneicosanoyl-CoA + DG(21:0/a-25:0/0:0) => Coenzyme A + TG(21:0/a-25:0/a-21:0); catalyst: Diacylglycerol O-acyltransferase 1 (DGAT1)

## Linked pathways
Glycolysis via Dihydroxyacetone phosphate

## Proteins
Glycerol-3-phosphate acyltransferase 1, mitochondrial (GPAM, Q9HCL2); Glycerol-3-phosphate dehydrogenase [NAD(+)], cytoplasmic (GPD1, P21695); 1-acyl-sn-glycerol-3-phosphate acyltransferase alpha (AGPAT1, Q99943); Diacylglycerol O-acyltransferase 1 (DGAT1, O75907); Phosphatidate phosphatase LPIN1 (LPIN1, Q14693)

## Metabolites
Anteisoheneicosanoyl-CoA; Anteisopentacosanoyl-CoA; Coenzyme A; DG(21:0/a-25:0/0:0); Dihydroxyacetone phosphate; Glycerol 3-phosphate; Heneicosanoyl-CoA; Hydrogen Ion; LPA(21:0/0:0); NAD; NADH; PA(21:0/a-25:0); Phosphate; TG(21:0/a-25:0/a-21:0); Water

## References
PMID 18238778, PMID 21873652, PMID 16214399, PMID 8944226, PMID 24549054, PMID 7772607, PMID 14702039, PMID 17974005

Pathway: De Novo Triacylglycerol Biosynthesis TG(21:0/a-25:0/a-21:0) (SMP0035649, PW036551)